One subsystem of Gut microbiome atlas model msp_0206, a genome-scale metabolic model of Butyrivibrio crossotus (metagenomic species pangenome msp_0206): 4 reactions.
The model file names no subsystems; reactions are grouped by the subsystem or pathway that their identifiers have in BiGG, VMH, KEGG or MetaCyc, so a group may be only a fragment of its pathway.

reaction | equation | compartment | EC | gene rule | PMID
UDP-3-O-acetylglucosamine deacetylase | H2O + UDP-3-O-(beta-hydroxymyristoyl)-N-acetylglucosamine → Acetate + UDP-3-O-(beta-hydroxymyristoyl)-D-glucosamine | cytosol | 3.5.1.- | - | -
UDP-3-O-(3-hydroxymyristoyl)glucosamine acyltransferase | UDP-3-O-(beta-hydroxymyristoyl)-D-glucosamine + HMA → H+ + UDP-2,3-bis(3-hydroxytetradecanoyl)glucosamine + ACP | cytosol | 2.3.1.- | - | -
ADP-D-glycero-D-manno-heptose 6-epimerase | ADP-D-glycero-D-manno-heptose ⇌ ADP-L-glycero-D-manno-heptose | cytosol | 5.1.3.20 | - | -
D-glycero-D-manno-heptose 1,7-bisphosphate phosphatase | H2O + D-Glycero-D-manno-heptose1-7-bisphosphate → Phosphate + H+ + D-Glycero-D-manno-heptose1-phosphate | cytosol | 3.1.-.- | - | -

Subsystem: Lipopolysaccharide biosynthesis